LWP-GS in an organism or community that the file does not name
Subsystem of miBC2022_Pumilibacter_muris_CLA_AA_M08-draft (thh32/MiMiC2), a genome-scale metabolic model of an organism or community that the file does not name. It holds 3 reactions and 2 genes.

- ATP + Formate + Tetrahydrofolate => ADP + Phosphate + 10-Formyltetrahydrofolate in the cytosol. Formate:tetrahydrofolate ligase (ADP-forming) (EC 6.3.4.3), encoded by NODE_5_length_212698_cov_356.816241_94315_92687.
- H2O + 5-10-Methenyltetrahydrofolate <=> H+ + 10-Formyltetrahydrofolate in the cytosol. 5,10-Methenyltetrahydrofolate 5-hydrolase(decyclizing) (EC 3.5.4.9), encoded by NODE_1_length_542186_cov_348.989008_420294_419458.
- NADP + 5-10-Methylenetetrahydrofolate <=> NADPH + 5-10-Methenyltetrahydrofolate in the cytosol. 5,10-methylenetetrahydrofolate:NADP+ oxidoreductase (EC 1.5.1.5), encoded by NODE_1_length_542186_cov_348.989008_420294_419458.

Genes: NODE_5_length_212698_cov_356.816241_94315_92687, NODE_1_length_542186_cov_348.989008_420294_419458